KBase model GCF_000270285.1: Butanoate metabolism
Organism: Eggerthella sp. YY7918
3 reactions and 7 genes.
The model file names no subsystems; reactions are grouped by the subsystem or pathway that their identifiers have in BiGG, VMH, KEGG or MetaCyc, so a group may be only a fragment of its pathway.

reaction | equation | compartment | EC | gene rule | PMID
rxn02527_c0: rxn02527 | NADH + H+ + Butanal <=> NAD + n-Butanol | cytosol | 1.1.1.- | EGYY_RS01120 | -
rxn00988_c0: Acetoacetate:CoA ligase (AMP-forming) | ATP + CoA + Acetoacetate => PPi + AMP + H+ + Acetoacetyl-CoA | cytosol | 6.2.1.16 | EGYY_RS03325 and EGYY_RS01325 and EGYY_RS08155 and EGYY_RS12100 and EGYY_RS01020 | -
rxn01236_c0: ATP:butanoate 1-phosphotransferase | ATP + Butyrate <=> ADP + Butanoylphosphate | cytosol | 2.7.2.7 | EGYY_RS03380 | -